A KEGG organism pathway
Organism: Brevundimonas sp. M20 (Prokaryotes > Bacteria > Alphaproteobacteria > Brevundimonas)
Derived from the reference map by orthology, which does not show that the pathway is active here.
Only part of this genome's gene assignments is listed here.

Reactions:
  2,4-Dinitrotoluene => 4-Methyl-5-nitrocatechol. 2,4-Dinitrotoluene + NADH + Oxygen + H+ <=> 4-Methyl-5-nitrocatechol + NAD+ + Nitrite (R09233, EC 1.14.12.24). Catalysed by naphthalene 1,2-dioxygenase ferredoxin component: FKQ52_07270.

This pathway is Nitrotoluene degradation - Brevundimonas sp. M20.
KEGG pathway breu00633
Class: Metabolism > Xenobiotics biodegradation and metabolism
